Folate biosynthesis in an organism or community that the file does not name
Subsystem of SRR9275122.asm1 (Gibbons-Lab/2021_microbiome_course_data), a genome-scale metabolic model of an organism or community that the file does not name. It holds 6 reactions and 4 genes.
The model file names no subsystems; reactions are grouped by the subsystem or pathway that their identifiers have in BiGG, VMH, KEGG or MetaCyc, so a group may be only a fragment of its pathway.

reaction | equation | compartment | EC | gene rule | PMID
DACL | 4-aminobenzoate-glutamate + H2O + H+ <=> 4-Aminobenzoate + D-Glutamate | cytosol | - | - | -
DHPS: Dihydropteroate synthase | 2 Amino 4 hydroxy 6 hydroxymethyl 7 8 dihydropteridine + 4-Aminobenzoate => Dihydropteroate + H2O | cytosol | - | k141_420_8 | -
DHFOR: Dihydrofolate:NAD+ oxidoreductase | Folate + H+ + Nicotinamide adenine dinucleotide - reduced => 7,8-Dihydrofolate + Nicotinamide adenine dinucleotide | cytosol | 1.5.1.3 | k141_404_27 | -
DHNPA_1: Dihydroneopterin aldolase | Dihydroneopterin => 2 Amino 4 hydroxy 6 hydroxymethyl 7 8 dihydropteridine + Glycolaldehyde | cytosol | - | k141_163_12 or k141_196_55 | -
THFOR1: 5,6,7,8-Tetrahydrofolate:NAD+ oxidoreductase | Folate + 2 H+ + 2 Nicotinamide adenine dinucleotide - reduced => 2 Nicotinamide adenine dinucleotide + 5,6,7,8-Tetrahydrofolate | cytosol | 1.5.1.3 | k141_404_27 | -
THFOR2: 5,6,7,8-Tetrahydrofolate:NADP+ oxidoreductase | Folate + 2 H+ + 2 Nicotinamide adenine dinucleotide phosphate - reduced => 2 Nicotinamide adenine dinucleotide phosphate + 5,6,7,8-Tetrahydrofolate | cytosol | 1.5.1.3 | k141_404_27 | -

Genes: k141_404_27, k141_163_12, k141_196_55, k141_420_8